One subsystem of AGORA2 Peptoniphilus lacrimalis DSM 7455, a genome-scale metabolic model of Peptoniphilus lacrimalis DSM 7455, version 2.01: 8 reactions and 6 genes.
Reactions are grouped by the subsystem they have in other AGORA2 strains.

1. 5aizc decarboxylase, EC 4.1.1.21
   5-amino-1-(5-phospho-D-ribosyl)imidazole-4-carboxylate + proton => 5-amino-1-(5-phospho-D-ribosyl)imidazole + Carbon dioxide  (cytoplasm)
   Genes: (unknown gene and g.29655.CDS.572) or g.29655.CDS.572

2. Purine-Nucleoside Phosphorylase (Deoxyadenosine), EC 2.4.2.1
   2-deoxyadenosine + hydrogenphosphate <=> 2-Deoxy-D-ribose 1-phosphate + Adenine  (cytoplasm)
   Genes: g.29655.CDS.1672

3. Purine-Nucleoside Phosphorylase (Deoxyguanosine), EC 2.4.2.1, 2.4.2.4
   Deoxyguanosine + hydrogenphosphate <=> 2-Deoxy-D-ribose 1-phosphate + Guanine  (cytoplasm)
   Genes: g.29655.CDS.1672

4. Purine-Nucleoside Phosphorylase (Deoxyinosine), EC 2.4.2.1, 2.4.2.4
   Deoxyinosine + hydrogenphosphate <=> 2-Deoxy-D-ribose 1-phosphate + Hypoxanthine  (cytoplasm)
   Genes: g.29655.CDS.1672

5. Purine-Nucleoside Phosphorylase (Inosine), EC 2.4.2.1, 2.4.2.15
   Inosine + hydrogenphosphate <=> Hypoxanthine + alpha-D-Ribose 1-phosphate  (cytoplasm)
   Genes: g.29655.CDS.1672

6. Purine-Nucleoside Phosphorylase (Guanosine), EC 2.4.2.1, 2.4.2.15
   Guanosine + hydrogenphosphate <=> Guanine + alpha-D-Ribose 1-phosphate  (cytoplasm)
   Genes: g.29655.CDS.1672

7. xanthine phosphoribosyltransferase, EC 2.4.2.22, 2.4.2.8
   5-Phospho-alpha-D-ribose 1-diphosphate + Xanthine => Diphosphate + Xanthosine 5-phosphate  (cytoplasm)
   Genes: 1122949.3.933.peg

8. Xanthine phosphoribosyltransferase, reversible, EC 2.4.2.22, 2.4.2.8
   Diphosphate + Xanthosine 5-phosphate <=> 5-Phospho-alpha-D-ribose 1-diphosphate + Xanthine  (cytoplasm)
   Genes: g.29655.CDS.1413 or g.29655.CDS.1131 or g.29655.CDS.437

Genes: g.29655.CDS.572, g.29655.CDS.1672, 1122949.3.933.peg, g.29655.CDS.1413, g.29655.CDS.1131, g.29655.CDS.437

Subsystem: Purine catabolism